Core_model_1_0_0_alpha (Subasree514/Flux_Simulations): Reactions with no subsystem (part 2 of 2)
Organism: an organism or community that the file does not name
365 reactions.

180. MET_PROTON_rev_vc
   H+ [vacuole] + L-Methionine [vacuole] → H+ [cytoplasm] + L-Methionine [cytoplasm]

181. Mg_ec
   MGII [extracellular] → MGII [cytoplasm]

182. MG2_rev_vc
   2 H+ [vacuole] + MGII [cytoplasm] → 2 H+ [cytoplasm] + MGII [vacuole]

183. NH4_ec
   NH3 [extracellular] → NH3 [cytoplasm]

184. NH4_mc
   NH3 [mitochondrion] ⇌ NH3 [cytoplasm]

185. NH4_pc
   NH3 [plastid] ⇌ NH3 [cytoplasm]

186. NH4_vc
   NH3 [vacuole] ⇌ NH3 [cytoplasm]

187. Nitrate_ec
   Nitrate [extracellular] + 2 H+ [extracellular] → 2 H+ [cytoplasm] + Nitrate [cytoplasm]

188. NITRATE_PROTON_rev_vc
   H+ [vacuole] + 2 Nitrate [cytoplasm] → 2 Nitrate [vacuole] + H+ [cytoplasm]

189. NITRATE_vc
   Nitrate [vacuole] → Nitrate [cytoplasm]

190. O2_ec
   OXYGEN-MOLECULE [extracellular] ⇌ OXYGEN-MOLECULE [cytoplasm]

191. O2_mc
   OXYGEN-MOLECULE [mitochondrion] ⇌ OXYGEN-MOLECULE [cytoplasm]

192. O2_pc
   OXYGEN-MOLECULE [plastid] ⇌ OXYGEN-MOLECULE [cytoplasm]

193. O2_xc
   OXYGEN-MOLECULE [peroxisome] ⇌ OXYGEN-MOLECULE [cytoplasm]

194. PALMITATE_pc
   Palmitate [plastid] ⇌ Palmitate [cytoplasm]

195. PALMITATE_xc
   Palmitate [peroxisome] ⇌ Palmitate [cytoplasm]

196. PEP_Pi_pc
   PHOSPHO-ENOL-PYRUVATE [plastid] + Pi [cytoplasm] ⇌ Pi [plastid] + PHOSPHO-ENOL-PYRUVATE [cytoplasm]

197. PHE_pc
   L-Phenylalanine [plastid] ⇌ L-Phenylalanine [cytoplasm]

198. PHE_PROTON_vc
   H+ [vacuole] + L-Phenylalanine [cytoplasm] → L-Phenylalanine [vacuole] + H+ [cytoplasm]

199. PHE_PROTON_rev_vc
   H+ [vacuole] + L-Phenylalanine [vacuole] → L-Phenylalanine [cytoplasm] + H+ [cytoplasm]

200. PHOSPHORYL-CHOLINE_mc
   PHOSPHORYL-CHOLINE [mitochondrion] ⇌ PHOSPHORYL-CHOLINE [cytoplasm]

201. PHOSPHORYL-ETHANOLAMINE_mc
   PHOSPHORYL-ETHANOLAMINE [mitochondrion] ⇌ PHOSPHORYL-ETHANOLAMINE [cytoplasm]

202. PROPIONYL-COA_mc
   PROPIONYL-COA [mitochondrion] ⇌ PROPIONYL-COA [cytoplasm]

203. PROPIONYL-COA_xc
   PROPIONYL-COA [peroxisome] ⇌ PROPIONYL-COA [cytoplasm]

204. PROTON_PPi_rev_vc
   PPi [cytoplasm] + H2O [cytoplasm] → H+ [vacuole] + 2 Pi [cytoplasm]

205. PYRUVATE_PROTON_mc
   H+ [mitochondrion] + Pyruvate [mitochondrion] ⇌ H+ [cytoplasm] + Pyruvate [cytoplasm]

206. PYRUVATE_pc
   Pyruvate [plastid] ⇌ Pyruvate [cytoplasm]

207. Photon_ep
   Photon [extracellular] → Photon [plastid]

208. Pi_PROTON_mc
   Pi [mitochondrion] + H+ [mitochondrion] ⇌ H+ [cytoplasm] + Pi [cytoplasm]

209. Pi_ec
   3 H+ [extracellular] + Pi [extracellular] → 3 H+ [cytoplasm] + Pi [cytoplasm]

210. Pi_xc
   Pi [peroxisome] ⇌ Pi [cytoplasm]

211. RXN0-5330:NADH dehydrogenase (ubiquinone), EC 1.6.5.-
   H+ [cytoplasm] + UBIQUINONE [mitochondrion innermembrane interacting with inter membrane space] + NADPH [cytoplasm] → UBIQUINOL [mitochondrion innermembrane interacting with inter membrane space] + NADP [cytoplasm]

212. RXN0-5330:NADH dehydrogenase (ubiquinone), EC 1.6.5.-
   H+ [mitochondrion] + NADPH [mitochondrion] + UBIQUINONE [mitochondrion innermembrane interacting with inter membrane space] → UBIQUINOL [mitochondrion innermembrane interacting with inter membrane space] + NADP [mitochondrion]

213. RXN0-5330:NADH dehydrogenase (ubiquinone), EC 1.6.5.-
   H+ [mitochondrion] + NADPH [mitochondrion] + UBIQUINONE [mitochondrion innermembrane interacting with cristal space] → UBIQUINOL [mitochondrion innermembrane interacting with cristal space] + NADP [mitochondrion]

214. RXN0-5330:NADH dehydrogenase (ubiquinone), EC 1.6.5.-
   H+ [mitochondrion] + UBIQUINONE [mitochondrion innermembrane interacting with inter membrane space] + NADH [mitochondrion] → UBIQUINOL [mitochondrion innermembrane interacting with inter membrane space] + NAD [mitochondrion]

215. RXN0-5330:NADH dehydrogenase (ubiquinone), EC 1.6.5.-
   H+ [mitochondrion] + UBIQUINONE [mitochondrion innermembrane interacting with cristal space] + NADH [mitochondrion] → UBIQUINOL [mitochondrion innermembrane interacting with cristal space] + NAD [mitochondrion]

216. RXN-12486
   GDP-D-GLUCOSE + Pi → H+ + GLC-1-P + GDP  (cytoplasm)

217. RXN_14351_pc
   MALTOSE [plastid] → MALTOSE [cytoplasm]

218. Maltose transport
   MALTOSE [cytoplasm] → Maltose [extracellular]

219. SERINE-GLYOXYLATE-AMINOTRANSFERASE-RXN:Serine--glyoxylate aminotransferase, EC 2.6.1.45
   Glyoxalate + L-Serine → OH-PYR + Glycine  (peroxisome)

220. SER_mc
   L-Serine [mitochondrion] ⇌ L-Serine [cytoplasm]

221. SER_PROTON_vc
   H+ [vacuole] + L-Serine [cytoplasm] → L-Serine [vacuole] + H+ [cytoplasm]

222. SER_PROTON_rev_vc
   H+ [vacuole] + L-Serine [vacuole] → L-Serine [cytoplasm] + H+ [cytoplasm]

223. SER_pc
   L-Serine [plastid] ⇌ L-Serine [cytoplasm]

224. SER_xc
   L-Serine [peroxisome] ⇌ L-Serine [cytoplasm]

225. SO4_ec
   Sulfate [extracellular] + 3 H+ [extracellular] → 3 H+ [cytoplasm] + Sulfate [cytoplasm]

226. SO4_pc
   Sulfate [plastid] ⇌ Sulfate [cytoplasm]

227. THF_mc
   Tetrahydrofolate [mitochondrion] ⇌ Tetrahydrofolate [cytoplasm]

228. THF_pc
   Tetrahydrofolate [plastid] ⇌ Tetrahydrofolate [cytoplasm]

229. THR_pc
   L-Threonine [plastid] ⇌ L-Threonine [cytoplasm]

230. THR_PROTON_vc
   H+ [vacuole] + L-Threonine [cytoplasm] → L-Threonine [vacuole] + H+ [cytoplasm]

231. THR_PROTON_rev_vc
   L-Threonine [vacuole] + H+ [vacuole] → H+ [cytoplasm] + L-Threonine [cytoplasm]

232. TRP_pc
   L-Tryptophan [plastid] ⇌ L-Tryptophan [cytoplasm]

233. TRP_PROTON_vc
   H+ [vacuole] + L-Tryptophan [cytoplasm] → H+ [cytoplasm] + L-Tryptophan [vacuole]

234. TRP_PROTON_rev_vc
   H+ [vacuole] + L-Tryptophan [vacuole] → L-Tryptophan [cytoplasm] + H+ [cytoplasm]

235. TYR_pc
   L-Tyrosine [plastid] ⇌ L-Tyrosine [cytoplasm]

236. TYR_PROTON_vc
   H+ [vacuole] + L-Tyrosine [cytoplasm] → L-Tyrosine [vacuole] + H+ [cytoplasm]

237. TYR_PROTON_rev_vc
   H+ [vacuole] + L-Tyrosine [vacuole] → H+ [cytoplasm] + L-Tyrosine [cytoplasm]

238. UREA_mc
   Urea [mitochondrion] ⇌ Urea [cytoplasm]

239. VAL_mc
   L-Valine [mitochondrion] ⇌ L-Valine [cytoplasm]

240. VAL_PROTON_vc
   H+ [vacuole] + L-Valine [cytoplasm] → L-Valine [vacuole] + H+ [cytoplasm]

241. VAL_PROTON_rev_vc
   H+ [vacuole] + L-Valine [vacuole] → H+ [cytoplasm] + L-Valine [cytoplasm]

242. VAL_pc
   L-Valine [plastid] ⇌ L-Valine [cytoplasm]

243. WATER_vc
   H2O [vacuole] ⇌ H2O [cytoplasm]

244. X5P_Pi_pc
   XYLULOSE-5-PHOSPHATE [plastid] + Pi [cytoplasm] ⇌ XYLULOSE-5-PHOSPHATE [cytoplasm] + Pi [plastid]

245. pALA_biomass
   Protein tranlocation cost + Protein polymerisation cost + H2O + Protein processing cost + Charged ALA tRNAs → 2 H+ + ALA_tRNAs + pALA  (cytoplasm)

246. pARG_biomass
   Charged ARG tRNAs + Protein polymerisation cost + Protein tranlocation cost + H2O + Protein processing cost → ARG_tRNAs + 2 H+ + pARG  (cytoplasm)

247. pASN_biomass
   Protein tranlocation cost + Protein polymerisation cost + Protein processing cost + H2O + Charged ASN tRNAs → 2 H+ + ASN_tRNAs + pASN  (cytoplasm)

248. pASP_biomass
   Charged ASP tRNAs + Protein tranlocation cost + Protein polymerisation cost + H2O + Protein processing cost → 2 H+ + pASP + ASP_tRNAs  (cytoplasm)

249. pCYS_biomass
   Charged CYS tRNAs + Protein tranlocation cost + H2O + Protein polymerisation cost + Protein processing cost → 2 H+ + Charged CYS tRNAs + pCYS  (cytoplasm)

250. pGLN_biomass
   Protein tranlocation cost + Protein polymerisation cost + H2O + Protein processing cost + Charged GLN tRNAs → 2 H+ + pGLN + GLN_tRNAs  (cytoplasm)

251. pGLU_biomass
   Charged GLT tRNAs + Protein tranlocation cost + Protein polymerisation cost + H2O + Protein processing cost → 2 H+ + pGLU + GLT_tRNAs  (cytoplasm)

252. pGLY_biomass
   Charged GLY tRNAs + Protein polymerisation cost + Protein tranlocation cost + H2O + Protein processing cost → 2 H+ + GLY_tRNAs + pGLY  (cytoplasm)

253. pHIS_biomass
   H2O + Protein tranlocation cost + Protein polymerisation cost + Protein processing cost + Charged HIS tRNAs → 2 H+ + HIS_tRNAs + pHIS  (cytoplasm)

254. pILE_biomass
   Charged ILE tRNAs + H2O + Protein tranlocation cost + Protein processing cost + Protein polymerisation cost → 2 H+ + pILE + ILE_tRNAs  (cytoplasm)

255. pLEU_biomass
   Charged LEU tRNAs + Protein polymerisation cost + Protein tranlocation cost + H2O + Protein processing cost → 2 H+ + LEU_tRNAs + pLEU  (cytoplasm)

256. pLYS_biomass
   Charged LYS tRNAs + Protein tranlocation cost + H2O + Protein processing cost + Protein polymerisation cost → 2 H+ + LYS_tRNAs + pLYS  (cytoplasm)

257. pMET_biomass
   Protein tranlocation cost + Charged MET tRNAs + Protein polymerisation cost + H2O + Protein processing cost → 2 H+ + pMET + MET_tRNAs  (cytoplasm)

258. pPHE_biomass
   Charged PHE tRNAs + Protein tranlocation cost + H2O + Protein polymerisation cost + Protein processing cost → 2 H+ + pPHE + PHE_tRNAs  (cytoplasm)

259. pPRO_biomass
   Charged PRO tRNAs + Protein tranlocation cost + Protein polymerisation cost + Protein processing cost + H2O → 2 H+ + pPRO + Charged PRO tRNAs  (cytoplasm)

260. pSER_biomass
   Protein tranlocation cost + Protein processing cost + H2O + Protein polymerisation cost + Charged SER tRNAs → 2 H+ + pSER + SER_tRNAs  (cytoplasm)

261. pTHR_biomass
   Protein tranlocation cost + H2O + Protein processing cost + Charged THR tRNAs + Protein polymerisation cost → 2 H+ + THR_tRNAs + pTHR  (cytoplasm)

262. pTRP_biomass
   Charged TRP tRNAs + Protein tranlocation cost + H2O + Protein processing cost + Protein polymerisation cost → 2 H+ + Charged TRP tRNAs + pTRP  (cytoplasm)

263. pTYR_biomass
   Charged TYR tRNAs + Protein polymerisation cost + Protein tranlocation cost + H2O + Protein processing cost → 2 H+ + TYR_tRNAs + pTYR  (cytoplasm)

264. pVAL_biomass
   H2O + Protein polymerisation cost + Protein tranlocation cost + Charged VAL tRNAs + Protein processing cost → 2 H+ + pVAL + VAL_tRNAs  (cytoplasm)

265. 2.1.1.104-caffeoyl-CoA O-methyltransferase
   CAFFEOYL-COA + S-ADENOSYLMETHIONINE → FERULOYL-COA + ADENOSYL-HOMO-CYS + H+  (cytoplasm)

266. isopentenyl pyrophosphate transporter
   DELTA3-ISOPENTENYL-PP [cytoplasm] ⇌ DELTA3-ISOPENTENYL-PP [plastid]

267. L_1_PHOSPHATIDYL_ETHANOLAMINE_rc
   L-1-PHOSPHATIDYL-ETHANOLAMINE [endoplasmic reticulum] → L-1-PHOSPHATIDYL-ETHANOLAMINE [cytoplasm]

268. L_1_PHOSPHATIDYL_ETHANOLAMINE_mc
   L-1-PHOSPHATIDYL-ETHANOLAMINE [cytoplasm] → L-1-PHOSPHATIDYL-ETHANOLAMINE [mitochondrion]

269. L-galactono-1,4-lactone transporter
   L-galactono-1,4-lactone [cytoplasm] → L-galactono-1,4-lactone [mitochondrion]

270. ASCORBATE transporter
   L-Ascorbate [mitochondrion] → L-Ascorbate [cytoplasm]

271. ASCORBATE transporter
   L-Ascorbate [cytoplasm] → L-Ascorbate [plastid]

272. ASCORBATE plastid demand
   L-Ascorbate [plastid] → ASCORBATE [cell]

273. ASCORBATE cytosolic transport
   L-Ascorbate [cytoplasm] → ASCORBATE [cell]

274. Gamma-glutamylcysteine transporter
   Gamma-glutamylcysteine [plastid] → Gamma-glutamylcysteine [cytoplasm]

275. Glutathione transporter
   GSH [cytoplasm] → GSH [mitochondrion]

276. GLUTATHIONE mitochondrial demand
   GSH [mitochondrion] → GLUTATHIONE [cell]

277. ctp:oh_rad
   2 Hydroxyl Radical + CTP → 5-hydroxycytidine triphosphate + H2O  (plastid)

278. gtp:oh_rad
   2 Hydroxyl Radical + GTP → 7,8-dihydro-8-oxoguanosine 5-triphosphate + H2O  (mitochondrion)

279. gtp:oh_rad
   2 Hydroxyl Radical + GTP → 7,8-dihydro-8-oxoguanosine 5-triphosphate + H2O  (plastid)

280. gmp:oh_rad
   GMP + Hydroxyl Radical ⇌ Guanosine 5-monophosphate OH-adduct  (plastid)

281. co3_r:o2s
   Carbonate anion radical + SUPER-OXIDE + H+ → OXYGEN-MOLECULE + H2CO3  (cytoplasm)

282. co3_r:no
   Carbonate anion radical + Nitric Oxide + Hydroxide Ion → H2CO3 + Nitrite  (cytoplasm)

283. NITRITE_pc
   H+ [cytoplasm] + Nitrite [cytoplasm] → Nitrite [plastid] + H+ [plastid]

284. Hydrogen sulfide plastid demand
   H2S [plastid] → Hydrogen Sulfide [cell]

285. Hydrogen sulfide mitochondrial demand
   H2S [mitochondrion] → Hydrogen Sulfide [cell]

286. Nitric oxide mitochondrial demand
   Nitric oxide [mitochondrion] → Nitric oxide [cell]

287. Nitric oxide peroxisomal demand
   Nitric oxide [peroxisome] → Nitric oxide [cell]

288. Nitric oxide plastid demand
   Nitric oxide [plastid] → Nitric oxide [cell]

289. Nitric oxide cytosolic demand
   Nitric Oxide [cytoplasm] → Nitric oxide [cell]

290. Nitric oxide nucleus demand
   nitric oxide [nucleus] → Nitric oxide [cell]

291. Nitrogen dioxide radical mitochondrial demand
   Nitrogen Dioxide Radical [mitochondrion] → Nitrogen Dioxide Radical [cell]

292. Nitrogen dioxide radical cytosolic demand
   Nitrogen Dioxide Radical [cytoplasm] → Nitrogen Dioxide Radical [cell]

293. HYDROGEN PEROXIDE plastid demand
   HYDROGEN-PEROXIDE [plastid] → Hydrogen peroxide [cell]

294. HYDROGEN PEROXIDE nucleus demand
   HYDROGEN-PEROXIDE [nucleus] → Hydrogen peroxide [cell]

295. HYDROGEN PEROXIDE glyoxysome demand
   HYDROGEN-PEROXIDE [Golgi apparatus] → Hydrogen peroxide [cell]

296. HYDROGEN PEROXIDE mitochondrial demand
   HYDROGEN-PEROXIDE [mitochondrion] → Hydrogen peroxide [cell]

297. HYDROGEN PEROXIDE peroxisomal demand
   HYDROGEN-PEROXIDE [peroxisome] → Hydrogen peroxide [cell]

298. HYDROGEN PEROXIDE extracellular demand
   HYDROGEN-PEROXIDE [extracellular] → Hydrogen peroxide [cell]

299. HYDROGEN PEROXIDE cytosolic transport
   HYDROGEN-PEROXIDE [cytoplasm] → Hydrogen peroxide [cell]

300. HYDROGEN PEROXIDE vacuolar demand
   HYDROGEN-PEROXIDE [vacuole] → Hydrogen peroxide [cell]

301. HYDROXYL radical mitochondrial demand
   Hydroxyl Radical [mitochondrion] → Hydroxyl radical [cell]

302. HYDROXYL radical nucleus demand
   Hydroxyl Radical [nucleus] → Hydroxyl radical [cell]

303. HYDROXYL radical peroxisomal demand
   Hydroxyl Radical [peroxisome] → Hydroxyl radical [cell]

304. HYDROXYL radical vacuolar demand
   Hydroxyl Radical [vacuole] → Hydroxyl radical [cell]

305. HYDROXYL radical plastid demand
   Hydroxyl Radical [plastid] → Hydroxyl radical [cell]

306. Superoxide cytosol demand
   SUPER-OXIDE [cytoplasm] → Super oxide anion [cell]

307. Super oxide plastid demand
   SUPER-OXIDE [plastid] → Super oxide anion [cell]

308. Superoxide mitochondrial demand
   SUPER-OXIDE [mitochondrion] → Super oxide anion [cell]

309. Super oxide peroxisome demand
   SUPER-OXIDE [peroxisome] → Super oxide anion [cell]

310. Super oxide vacuole demand
   SUPER-OXIDE [vacuole] → Super oxide anion [cell]

311. Super oxide nucleus demand
   SUPER-OXIDE [nucleus] → Super oxide anion [cell]

312. Peroxide cytosol demand
   OOH- [cytoplasm] → Peroxide [cell]

313. Peroxide peroxisome demand
   Hydroperoxyl [peroxisome] → Peroxide [cell]

314. Sulfite plastid demand
   Sulfite [plastid] → Sulfite [cell]

315. Sulfite mitochondrial demand
   Sulfite [mitochondrion] → Sulfite [cell]

316. Sulfite peroxisomal demand
   Sulfite [peroxisome] → Sulfite [cell]

317. Sulfite cytosolic demand
   Sulfite [cytoplasm] → Sulfite [cell]

318. Hydrosulfide ion mitochondrial demand
   Hydrosulfide [mitochondrion] → Hydrosulfide ion [cell]

319. Carbonate anion radical demand
   Carbonate anion radical [cytoplasm] → Carbonate anion radical [cell]

320. Peroxynitrite plastid demand
   Peroxynitrite [plastid] → Peroxynitrite [cell]

321. Peroxynitrite mitochondrial demand
   Peroxynitrite [mitochondrion] → Peroxynitrite [cell]

322. Peroxynitrite peroxisomal demand
   Peroxynitrite [peroxisome] → Peroxynitrite [cell]

323. Peroxynitrite cytosolic demand
   Peroxynitrite [cytoplasm] → Peroxynitrite [cell]

324. Peroxide radical mitochondrial demand
   Hydroperoxyl Radical [mitochondrion] → Peroxide radical [cell]

325. Peroxide radical cytosolic demand
   Hydroperoxyl Radical [cytoplasm] → Peroxide radical [cell]

326. Peroxide radical plastid demand
   Hydroperoxyl Radical [plastid] → Peroxide radical [cell]

327. GLUTATHIONE plastid demand
   GSH [plastid] → GLUTATHIONE [cell]

328. GLUTATHIONE nucleus demand
   GSH [nucleus] → GLUTATHIONE [cell]

329. GLUTATHIONE peroxisomal demand
   GSH [peroxisome] → GLUTATHIONE [cell]

330. GLUTATHIONE extracellular demand
   GSH [extracellular] → GLUTATHIONE [cell]

331. GLUTATHIONE cytosolic transport
   GSH [cytoplasm] → GLUTATHIONE [cell]

332. GLUTATHIONE vacuolar demand
   GSH [vacuole] → GLUTATHIONE [cell]

333. h2o2:no
   HYDROGEN-PEROXIDE + Nitric Oxide → Hydroxyl Radical + HNO2  (cytoplasm)

334. HYDROXYL radical cytosolic demand
   Hydroxyl Radical [cytoplasm] → Hydroxyl radical [cell]

335. OXIDIZED_GLUTATHIONE plastid demand
   OXIDIZED-GLUTATHIONE [plastid] → OXIDIZED_GLUTATHIONE [cell]

336. OXIDIZED_GLUTATHIONE nucleus demand
   OXIDIZED-GLUTATHIONE [nucleus] → OXIDIZED_GLUTATHIONE [cell]

337. OXIDIZED_GLUTATHIONE mitochondrial demand
   OXIDIZED-GLUTATHIONE [mitochondrion] → OXIDIZED_GLUTATHIONE [cell]

338. OXIDIZED_GLUTATHIONE peroxisomal demand
   OXIDIZED-GLUTATHIONE [peroxisome] → OXIDIZED_GLUTATHIONE [cell]

339. OXIDIZED_GLUTATHIONE extracellular demand
   OXIDIZED-GLUTATHIONE [extracellular] → OXIDIZED_GLUTATHIONE [cell]

340. OXIDIZED_GLUTATHIONE cytosolic transport
   OXIDIZED-GLUTATHIONE [cytoplasm] → OXIDIZED_GLUTATHIONE [cell]

341. ASCORBATE nucleus demand
   L-Ascorbate [nucleus] → ASCORBATE [cell]

342. ASCORBATE mitochondrial demand
   L-Ascorbate [mitochondrion] → ASCORBATE [cell]

343. ASCORBATE peroxisomal demand
   L-Ascorbate [peroxisome] → ASCORBATE [cell]

344. ASCORBATE extracellular demand
   L-Ascorbate [extracellular] → ASCORBATE [cell]

345. ASCORBATE vacuolar demand
   L-Ascorbate [vacuole] → ASCORBATE [cell]

346. ASCORBATE glyoxysome demand
   L-Ascorbate [Golgi apparatus] → ASCORBATE [cell]

347. L_DEHYDRO_ASCORBATE plastid demand
   L-DEHYDRO-ASCORBATE [plastid] → L DEHYDRO ASCORBATE [cell]

348. L_DEHYDRO_ASCORBATE nucleus demand
   L-DEHYDRO-ASCORBATE [nucleus] → L DEHYDRO ASCORBATE [cell]

349. L_DEHYDRO_ASCORBATE mitochondrial demand
   L-DEHYDRO-ASCORBATE [mitochondrion] → L DEHYDRO ASCORBATE [cell]

350. L_DEHYDRO_ASCORBATE peroxisomal demand
   L-DEHYDRO-ASCORBATE [peroxisome] → L DEHYDRO ASCORBATE [cell]

351. L_DEHYDRO_ASCORBATE extracellular demand
   L-DEHYDRO-ASCORBATE [extracellular] → L DEHYDRO ASCORBATE [cell]

352. L_DEHYDRO_ASCORBATE cytosolic transport
   L-DEHYDRO-ASCORBATE [cytoplasm] → L DEHYDRO ASCORBATE [cell]

353. L_DEHYDRO_ASCORBATE glyoxysome demand
   L-DEHYDRO-ASCORBATE [Golgi apparatus] → L DEHYDRO ASCORBATE [cell]

354. ASN_PROTON_rev_vc
   H+ [vacuole] + L-Asparagine [vacuole] → H+ [cytoplasm] + L-Asparagine [cytoplasm]

355. ASN_PROTON_vc
   H+ [vacuole] + L-Asparagine [cytoplasm] → L-Asparagine [vacuole] + H+ [cytoplasm]

356. FRU_PROTON_rev_vc
   H+ [vacuole] + FRU [cytoplasm] → FRU [vacuole] + H+ [cytoplasm]

357. FRU_vc
   FRU [vacuole] → FRU [cytoplasm]

358. Fructose transport
   FRU [cytoplasm] → Fructose [extracellular]

359. L_ALPHA_ALANINE_PROTON_rev_vc
   H+ [vacuole] + L-ALPHA-ALANINE [vacuole] → H+ [cytoplasm] + L-ALPHA-ALANINE [cytoplasm]

360. L_ALPHA_ALANINE_PROTON_vc
   H+ [vacuole] + L-ALPHA-ALANINE [cytoplasm] → H+ [cytoplasm] + L-ALPHA-ALANINE [vacuole]

361. SUCROSE_PROTON_rev_vc
   H+ [vacuole] + Sucrose [vacuole] → H+ [cytoplasm] + Sucrose [cytoplasm]

362. SUCROSE_PROTON_vc
   H+ [vacuole] + Sucrose [cytoplasm] → H+ [cytoplasm] + Sucrose [vacuole]

363. Sucrose transport
   Sucrose [cytoplasm] → Sucrose [extracellular]

364. Sucrose_ec
   H+ [extracellular] + Sucrose [extracellular] → Sucrose [cytoplasm] + H+ [cytoplasm]

365. Extracellular invertase
   Sucrose + H2O → beta-D-Glucose + Fructose  (extracellular)